Oxidative phosphorylation in Homo sapiens
Subsystem of Generic genome-scale metabolic model of Homo sapiens (QuantitativeBiology/ai-hackathon-humangem), a genome-scale metabolic model of Homo sapiens. It holds 10 reactions and 101 genes.

1. diphosphate phosphohydrolase (MAR03975), EC 3.6.1.1
   H2O + PPi -> H+ + 2 Pi  (endoplasmic reticulum)
   Genes: LHPP or PPA2 or PRUNE1 or PPA1
   Evidence: PMID 10542310, 16300924

2. diphosphate phosphohydrolase (MAR03977), EC 3.6.1.1
   H2O + PPi -> H+ + 2 Pi  (cytosol)
   Genes: LHPP or PPA2 or PRUNE1 or PPA1
   Evidence: PMID 10542310, 16300924

3. diphosphate phosphohydrolase (MAR03979), EC 3.6.1.1
   H2O + PPi -> H+ + 2 Pi  (peroxisome)
   Genes: LHPP or PPA2 or PRUNE1 or PPA1
   Evidence: PMID 10542310, 16300924

4. electron-transferring-flavoprotein dehydrogenase (ubiquinone) (MAR06911), EC 1.5.5.1
   FADH2 + ubiquinone <-> FAD + ubiquinol  (mitochondria)
   Genes: ETFB and ETFA and ETFDH
   Evidence: PMID 34428349

5. diphosphate phosphohydrolase (MAR06912), EC 3.6.1.1
   H2O + PPi -> H+ + 2 Pi  (mitochondria)
   Genes: LHPP or PPA2 or PRUNE1 or PPA1
   Evidence: PMID 10542310, 16300924

6. ATP phosphohydrolase (MAR06916), EC 7.1.2.2
   ADP [mitochondria] + 3 H+ [inner mitochondria] + Pi [mitochondria] -> ATP [mitochondria] + 2 H+ [mitochondria] + H2O [mitochondria]
   Genes: ATP5F1D and ATP5F1B and ATP5PB and ATP5F1E and ATP5MC2 and ATP5F1A and ATP5MC3 and ATP5PF and ATP5MJ and ATP5MC1 and ATP5F1C and ATP5MG and ATP5PD and ATP5ME and ATP5MK and MT-ATP6 and MT-ATP8 and ATP5MF and ATP5PO and ATP5MGL and ATP5F1EP2
   Evidence: PMID 2687158

7. NADH:ubiquinone oxidoreductase (MAR06921), EC 7.1.1.2
   5 H+ [mitochondria] + NADH [mitochondria] + ubiquinone [mitochondria] -> 4 H+ [inner mitochondria] + NAD+ [mitochondria] + ubiquinol [mitochondria]
   Genes: NDUFAB1 and NDUFS1 and NDUFB4 and NDUFB2 and NDUFB7 and NDUFC1 and NDUFS8 and NDUFS7 and NDUFB3 and NDUFA8 and NDUFA1 and NDUFA5 and NDUFA10 and NDUFA2 and NDUFB5 and NDUFA9 and NDUFB10 and NDUFS6 and NDUFB11 and NDUFB9 and NDUFC2 and NDUFS2 and NDUFV3 and NDUFS4 and NDUFB6 and NDUFB8 and NDUFV1 and NDUFS5 and NDUFA3 and NDUFA11 and NDUFV2 and NDUFB1 and NDUFA12 and NDUFA6 and NDUFA13 and COXFA4 and MT-ND6 and MT-ND2 and MT-ND5 and MT-ND3 and MT-ND4 and MT-ND1 and MT-ND4L and NDUFS3 and NDUFA7
   Evidence: PMID 27626371, 12611891

8. ferrocytochrome-c:oxygen oxidoreductase (MAR06914), EC 7.1.1.9
   4 ferrocytochrome C [mitochondria] + 8 H+ [mitochondria] + O2 [mitochondria] -> 4 ferricytochrome C [mitochondria] + 4 H+ [inner mitochondria] + 2 H2O [mitochondria]
   Genes: MT-CO1 and MT-CO2 and MT-CO3 and (COX4I1 or COX4I2) and COX5A and COX5B and (COX6A1 or COX6A2) and (COX6B1 or COX6B2) and COX6C and (COX7A1 or COX7A2) and COX7B and COX7B2 and COX7C and COX8A and COXFA4
   Evidence: PMID 3030416

9. ubiquinol:ferricytochrome-c oxidoreductase (MAR06918), EC 7.1.1.8
   2 ferricytochrome C [mitochondria] + 2 H+ [mitochondria] + ubiquinol [mitochondria] -> 2 ferrocytochrome C [mitochondria] + 4 H+ [inner mitochondria] + ubiquinone [mitochondria]
   Genes: UQCRC1 and UQCR11 and UQCRC2 and UQCRB and UQCRQ and UQCRFS1 and UQCRH and CYC1 and UQCR10 and MT-CYB
   Evidence: PMID 459885

10. CYOOm3i (MAR13081), EC 7.1.1.9
   4 ferrocytochrome C [mitochondria] + 7.92 H+ [mitochondria] + O2 [mitochondria] -> 4 ferricytochrome C [mitochondria] + 4 H+ [inner mitochondria] + 1.96 H2O [mitochondria] + 0.02 O2- [mitochondria]
   Genes: MT-CO1 and MT-CO2 and MT-CO3 and (COX4I1 or COX4I2) and COX5A and COX5B and (COX6A1 or COX6A2) and (COX6B1 or COX6B2) and COX6C and (COX7A1 or COX7A2) and COX7B and COX7B2 and COX7C and COX8A and COXFA4
   Note: This is ROS version of Complex IV, and blocked by default Closed in the default model.